Lactobacillus rhamnosus strain Lrh11 (Tjmoutinho/Lactobacillus): Glyoxylate and dicarboxylate metabolism
Organism: Lacticaseibacillus rhamnosus
8 reactions and 11 genes.
The model file names no subsystems; reactions are grouped by the subsystem or pathway that their identifiers have in BiGG, VMH, KEGG or MetaCyc, so a group may be only a fragment of its pathway.

1. (R)-Glycerate:NAD+ oxidoreductase, EC 1.1.1.60
   NAD + Glycerate <-> NADH + H+ + Tartronate semialdehyde  (cytosol)
   Genes: 47715_._148_._peg_._15 or 47715_._148_._peg_._15

2. (R)-Glycerate:NADP+ oxidoreductase, EC 1.1.1.60
   NADP + Glycerate <-> NADPH + H+ + Tartronate semialdehyde  (cytosol)
   Genes: 47715_._148_._peg_._15 or 47715_._148_._peg_._15

3. glycine synthase, EC 1.4.4.2, 1.8.1.4, 2.1.2.10
   NAD + Glycine + Tetrahydrofolate <-> NADH + CO2 + NH3 + 5-10-Methylenetetrahydrofolate  (cytosol)
   Genes: 47715_._148_._peg_._2148

4. 4-hydroxy-2-oxoglutarate glyoxylate-lyase (pyruvate-forming), EC 4.1.3.16, 4.1.3.42
   4-Hydroxy-2-oxoglutarate <-> Pyruvate + Glyoxalate  (cytosol)
   Genes: ((47715_._148_._peg_._2175 or 47715_._148_._peg_._2215 or 47715_._148_._peg_._2216 or 47715_._148_._peg_._224 or 47715_._148_._peg_._232) and (47715_._148_._peg_._2175 or 47715_._148_._peg_._2215 or 47715_._148_._peg_._232)) or (47715_._148_._peg_._2175 or 47715_._148_._peg_._2215 or 47715_._148_._peg_._232)

5. Glycolate:NADP+ oxidoreductase, EC 1.1.1.26, 1.1.1.79
   NADP + Glycolate <-> NADPH + Glyoxalate + H+  (cytosol)
   Genes: 47715_._148_._peg_._72 and 47715_._148_._peg_._72

6. Glycolate:NAD+ oxidoreductase, EC 1.1.1.26, 1.1.1.29, 1.1.99.14
   NAD + Glycolate <-> NADH + Glyoxalate + H+  (cytosol)
   Genes: (47715_._148_._peg_._72 and 47715_._148_._peg_._72) or 47715_._148_._peg_._72

7. 2-Phosphoglycolate phosphohydrolase, EC 3.1.3.18
   H2O + 2-Phosphoglycolate -> Phosphate + Glycolate  (cytosol)
   Genes: 47715_._148_._peg_._2396

8. hydroxypyruvate carboxy-lyase (glycolaldehyde-forming), EC 4.1.1.40
   H+ + Hydroxypyruvate <-> CO2 + Glycolaldehyde  (cytosol)
   Genes: 47715_._148_._peg_._1271 or 47715_._148_._peg_._1272

Genes: 47715_._148_._peg_._15, 47715_._148_._peg_._72, 47715_._148_._peg_._2148, 47715_._148_._peg_._2175, 47715_._148_._peg_._2215, 47715_._148_._peg_._2216, 47715_._148_._peg_._224, 47715_._148_._peg_._232, 47715_._148_._peg_._2396, 47715_._148_._peg_._1271, 47715_._148_._peg_._1272